471189.9 (emmamglass/ProbioticsAndWomensHealth): D-Glutamine and D-glutamate metabolism
Organism: Gordonibacter pamelaeae
4 reactions and 6 genes.
The model file names no subsystems; reactions are grouped by the subsystem or pathway that their identifiers have in BiGG, VMH, KEGG or MetaCyc, so a group may be only a fragment of its pathway.
Identifiers like ele:Elen_2094 are KEGG genes, often of other species, which seem to stand in for this genome's matching genes.

1. UDP-N-acetylmuramate:L-alanine ligase (ADP-forming) (rxn02286_c), EC 6.3.2.8
   L-Alanine + UDP-MurNAc + ATP => UDP-N-acetylmuramoyl-L-alanine + ADP + Phosphate + H+  (cytosol)
   Genes: ele:Elen_2094 or metz:METMT2_0819 or ndk:I601_2734

2. UDP-N-acetylmuramoyl-L-alanine:D-glutamate ligase(ADP-forming) (rxn02008_c), EC 6.3.2.9
   UDP-N-acetylmuramoyl-L-alanine + ATP + D-Glutamate => UDP-N-acetylmuramoyl-L-alanyl-D-glutamate + ADP + Phosphate + H+  (cytosol)
   Genes: ele:Elen_2097

3. D-Glutamine amidohydrolase (rxn01153_c), EC 3.5.1.2, 3.5.1.35, 3.5.1.38
   D-Glutamine + H2O => D-Glutamate + NH3  (cytosol)
   Genes: hht:F506_08165

4. Glutamate Racemase (rxn00193_c), EC 5.1.1.3
   L-Glutamate <=> D-Glutamate  (cytosol)
   Genes: gpa:GPA_03040